# Cardiolipin Biosynthesis CL(i-12:0/i-21:0/i-18:0/a-13:0)[rac] (SMP0484686)

Organism: Homo sapiens
Category: Metabolite Pathway / Metabolic

## Summary
Cardiolipin (CL) is an important component of the inner mitochondrial membrane where it constitutes about 20% of the total lipid composition. It is essential for the optimal function of numerous enzymes that are involved in mitochondrial energy metabolism (Wikipedia). Cardiolipin biosynthesis occurs mainly in the mitochondria, but there also exists an alternative synthesis route for CDP-diacylglycerol that takes place in the endoplasmic reticulum. This second route may supplement this pathway. All membrane-localized enzymes are coloured dark green in the image. First, dihydroxyacetone phosphate (or glycerone phosphate) from glycolysis is used by the cytosolic enzyme glycerol-3-phosphate dehydrogenase [NAD(+)] to synthesize sn-glycerol 3-phosphate. Second, the mitochondrial outer membrane enzyme glycerol-3-phosphate acyltransferase esterifies an acyl-group to the sn-1 position of sn-glycerol 3-phosphate to form 1-acyl-sn-glycerol 3-phosphate (lysophosphatidic acid or LPA). Third, the enzyme 1-acyl-sn-glycerol-3-phosphate acyltransferase converts LPA into phosphatidic acid (PA or 1,2-diacyl-sn-glycerol 3-phosphate) by esterifying an acyl-group to the sn-2 position of the glycerol backbone. PA is then transferred to the inner mitochondrial membrane to continue cardiolipin synthesis. Fourth, magnesium-dependent phosphatidate cytidylyltransferase catalyzes the conversion of PA into CDP-diacylglycerol. Fifth, CDP-diacylglycerol--glycerol-3-phosphate 3-phosphatidyltransferase synthesizes phosphatidylglycerophosphate (PGP). Sixth, phosphatidylglycerophosphatase and protein-tyrosine phosphatase dephosphorylates PGP to form phosphatidylglycerol (PG). Last, cardiolipin synthase catalyzes the synthesis of cardiolipin by transferring a phosphatidyl group from a second CDP-diacylglycerol to PG. It requires a divalent metal cation cofactor.

## Proteins
Glycerol-3-phosphate dehydrogenase [NAD(+)], cytoplasmic (GPD1, P21695); 1-Acyl-sn-glycerol-3-phosphate acyltransferase epsilon (AGPAT5, Q9NUQ2); Phosphatidate cytidylyltransferase 2 (CDS2, O95674); CDP-diacylglycerol--glycerol-3-phosphate 3-phosphatidyltransferase, mitochondrial (PGS1, Q32NB8); Phosphatidylglycerophosphatase and protein-tyrosine phosphatase 1 (PTPMT1, Q8WUK0); Cardiolipin synthase (CRLS1, Q9UJA2); Glycerol-3-phosphate acyltransferase

## Genes in the diagram
GPAM

## Metabolites
CDP-DG(i-12:0/i-21:0); CDP-DG(i-18:0/a-13:0); Coenzyme A; Cytidine monophosphate; Cytidine triphosphate; Dihydroxyacetone phosphate; Glycerol 3-phosphate; Hydrogen Ion; Isododecanoyl-CoA; Isoheneicosanoyl-CoA; LysoPA(i-12:0/0:0); NAD; NADH; PA(i-12:0/i-21:0); PG(16:0/16:0); PGP(i-12:0/i-21:0); Phosphate; Pyrophosphate; Water

## Reactions among these elements
1. Dihydroxyacetone phosphate + NADH => Glycerol 3-phosphate + NAD; catalysed by Glycerol-3-phosphate dehydrogenase [NAD(+)], cytoplasmic (GPD1)
2. Isododecanoyl-CoA + Glycerol 3-phosphate => Coenzyme A + LysoPA(i-12:0/0:0); catalysed by Glycerol-3-phosphate acyltransferase (GPAM)
3. LysoPA(i-12:0/0:0) + Isoheneicosanoyl-CoA => PA(i-12:0/i-21:0) + Coenzyme A; catalysed by 1-Acyl-sn-glycerol-3-phosphate acyltransferase epsilon (AGPAT5)
4. Cytidine triphosphate + PA(i-12:0/i-21:0) => Pyrophosphate + CDP-DG(i-12:0/i-21:0); catalysed by Phosphatidate cytidylyltransferase 2 (CDS2)
5. CDP-DG(i-12:0/i-21:0) + Glycerol 3-phosphate => PGP(i-12:0/i-21:0) + Cytidine monophosphate; catalysed by CDP-diacylglycerol--glycerol-3-phosphate 3-phosphatidyltransferase, mitochondrial (PGS1)

## References
PMID 16678169, PMID 21173190, PMID 22409430, PMID 16460752, PMID 18238778, PMID 24549054, PMID 7772607, PMID 14702039, PMID 17974005